# Cardiolipin Biosynthesis CL(a-13:0/16:0/24:0/a-25:0) (SMP0314474)

Organism: Mus musculus
Category: Metabolite Pathway / Metabolic

## Description
Cardiolipin (CL) is an important component of the inner mitochondrial membrane where it constitutes about 20% of the total lipid composition. It is essential for the optimal function of numerous enzymes that are involved in mitochondrial energy metabolism (Wikipedia). Cardiolipin biosynthesis occurs mainly in the mitochondria, but there also exists an alternative synthesis route for CDP-diacylglycerol that takes place in the endoplasmic reticulum. This second route may supplement this pathway. All membrane-localized enzymes are coloured dark green in the image. First, dihydroxyacetone phosphate (or glycerone phosphate) from glycolysis is used by the cytosolic enzyme glycerol-3-phosphate dehydrogenase [NAD(+)] to synthesize sn-glycerol 3-phosphate. Second, the mitochondrial outer membrane enzyme glycerol-3-phosphate acyltransferase esterifies an acyl-group to the sn-1 position of sn-glycerol 3-phosphate to form 1-acyl-sn-glycerol 3-phosphate (lysophosphatidic acid or LPA). Third, the enzyme 1-acyl-sn-glycerol-3-phosphate acyltransferase converts LPA into phosphatidic acid (PA or 1,2-diacyl-sn-glycerol 3-phosphate) by esterifying an acyl-group to the sn-2 position of the glycerol backbone. PA is then transferred to the inner mitochondrial membrane to continue cardiolipin synthesis. Fourth, magnesium-dependent phosphatidate cytidylyltransferase catalyzes the conversion of PA into CDP-diacylglycerol. Fifth, CDP-diacylglycerol--glycerol-3-phosphate 3-phosphatidyltransferase synthesizes phosphatidylglycerophosphate (PGP). Sixth, phosphatidylglycerophosphatase and protein-tyrosine phosphatase dephosphorylates PGP to form phosphatidylglycerol (PG). Last, cardiolipin synthase catalyzes the synthesis of cardiolipin by transferring a phosphatidyl group from a second CDP-diacylglycerol to PG. It requires a divalent metal cation cofactor.

## References
PMID 3027100, PMID 3755721, PMID 3015943, PMID 1721057, PMID 16682971, PMID 16141072